One subsystem of AGORA2 Bacteroides uniformis CL03T00C23, a genome-scale metabolic model of Bacteroides uniformis CL03T00C23, version 2.01: 22 reactions and 30 genes.

reaction | equation | compartment | EC | gene rule | PMID
S-adenosylhomocysteine nucleosidase reversible | S-Adenosyl-L-homocysteine + H2O <=> Adenine + S-Ribosyl-L-homocysteine | cytosol | 3.2.2.9 | (HMPREF1072_RS07890 or HMPREF1072_RS13625 or QWU49_RS03815) and (HMPREF1072_RS07890 or HMPREF1072_RS13625) | -
S-ribosylhomocysteine cleavage enzyme | S-Ribosyl-L-homocysteine => 4,5-dihydroxy-2,3-pentanedione + L-homocysteine | cytosol | 4.4.1.21 | HMPREF1072_RS07895 | -
O-Acetyl-L-homoserine acetate-lyase | O-Acetyl-L-homoserine + Reduced thioredoxin + thiosulfate(2-) <=> Acetate + H+ + L-homocysteine + Sulfite + Oxidized thioredoxin | cytosol | 2.5.1.49 | HMPREF1072_RS03025 or HMPREF1072_RS13860 | -
cysteine synthase (Thiosulfate) | O-Acetyl-L-serine + Reduced thioredoxin + thiosulfate(2-) <=> Acetate + L-cysteine + H+ + Sulfite + Oxidized thioredoxin | cytosol | 2.5.1.47 | HMPREF1072_RS12755 or HMPREF1072_RS07550 | -
Cysteine Desulfhydrase | L-cysteine + H2O => Hydrogen sulfide + Ammonium + Pyruvate | cytosol | 4.4.1.1 | HMPREF1072_RS11445 or HMPREF1072_RS16585 or WP_005836549.1 or WP_005835307.1 | -
O-acetylhomoserine (thiol)-lyase | O-Acetyl-L-homoserine + Hydrogen sulfide => Acetate + H+ + L-homocysteine | cytosol | 2.5.1.49 | 997889.3.2883.peg or 997889.3.629.peg | -
Cystathionine Beta-Synthase | L-homocysteine + L-serine => L-cystathionine + H2O | cytosol | 4.2.1.22 | 997889.3.1565_5.peg or 997889.3.2642_5.peg | -
Cystathionine G-Lyase | L-cystathionine + H2O => 2-Oxobutanoate + L-cysteine + Ammonium | cytosol | 4.4.1.1 | - | -
cystathionine b-lyase | L-cystathionine + H2O => L-homocysteine + Ammonium + Pyruvate | cytosol | 4.4.1.8 | 997889.3.2374_18.peg | -
5-MethyltetrahydrofolateL-homocysteine S-methyltransferase | 5-Methyltetrahydrofolate + L-homocysteine <=> H+ + L-methionine + 5,6,7,8-Tetrahydrofolate | cytosol | 2.1.1.13 | HMPREF1072_RS02350 or HMPREF1072_RS14305 or WP_005836007.1 | -
Methionine Adenosyltransferase | ATP + H2O + L-methionine => S-Adenosyl-L-methionine + phosphate + Diphosphate | cytosol | 2.5.1.6 | HMPREF1072_RS06840 | -
S-adenosyl-L-methionine:S-adenosyl-L-methionine 3-amino-3-carboxypropyltransferase | 3 S-Adenosyl-L-methionine <=> 3 5-Methylthioadenosine + 4 H+ + Nicotianamine | cytosol | - | HMPREF1072_RS12755 or HMPREF1072_RS07550 | -
L-methionine-S-oxide reductase, reversible | L-Methionine Sulfoxide + Reduced thioredoxin <=> H2O + L-methionine + Oxidized thioredoxin | cytosol | 1.8.4.13, 1.8.4.14 | HMPREF1072_RS03595 | -
5 methyltetrahydropteroyltriglutamate homocysteine S methyltransferase | 5 Methyltetrahydropteroyltri L glutamate + L-homocysteine => L-methionine + Tetrahydropteroyltri L glutamate | cytosol | 2.1.1.14 | 997889.3.4154_20.peg | -
3-sulfolactate bisulfite-lyase | 3-Sulfolactate <=> H+ + Pyruvate + Sulfite | cytosol | - | HMPREF1072_RS01180 or WP_005832456.1 | -
3-Mercaptopyruvate:Cyanide Sulfurtransferase | 3-mercaptopyruvate + Sulfite => Pyruvate + thiosulfate(2-) | cytosol | 2.8.1.2 | QWU49_RS16290 | -
cysteine synthase | O-Acetyl-L-serine + Hydrogen sulfide => Acetate + L-cysteine + H+ | cytosol | 2.5.1.47 | 997889.3.1565_5.peg or 997889.3.2642_5.peg | -
O-succinylhomoserine lyase (H2S), irreversible | Hydrogen sulfide + O-Succinyl-L-homoserine => H+ + L-homocysteine + Succinate | cytosol | 4.2.99.9 | HMPREF1072_RS03025 or HMPREF1072_RS13860 | -
homoserine O-succinyltransferase | L-homoserine + Succinyl-CoA => CoA + O-Succinyl-L-homoserine | cytosol | 2.3.1.46 | 997889.3.2110.peg | -
3-Mercaptopyruvate Sulfurtransferase | hydrogen cyanide + 3-mercaptopyruvate => H+ + Pyruvate + thiocyanate | cytosol | 2.8.1.2 | QWU49_RS16290 | -
Serine acetyltransferase (EC 2.3.1.30) | Acetyl-CoA + L-serine => O-Acetyl-L-serine + CoA | cytosol | 2.3.1.30 | 997889.3.1564_1.peg or 997889.3.507_4.peg | -
L-Serine Ammonia-Lyase Ec:4.3.1.17 | L-serine => Ammonium + Pyruvate | cytosol | 4.3.1.17 | HMPREF1072_RS01935 and HMPREF1072_RS01935 | -

Subsystem: Methionine and cysteine metabolism